allWorkspace (diCenzo-GC/Tn-Core): Transport (part 1 of 3)
Organism: an organism or community that the file does not name
228 reactions and 437 genes.
The model file names no subsystems; reactions are grouped by the subsystem or pathway that their identifiers have in BiGG, VMH, KEGG or MetaCyc, so a group may be only a fragment of its pathway.

1. Dipeptide transport via ABC system (met-ala), EC 3.A.1.5.-
   ATP [cytosol] + H2O [cytosol] + met-L-ala-L [extracellular space] => H+ [cytosol] + ADP [cytosol] + met-L-ala-L [cytosol] + Phosphate [cytosol]
   Genes: (sma1379 or smb21037 or smc04037 or smc02025 or smc01525 or smb20476 or smc00786 or smb20108 or sma0302 or sma1438) or (sma0108 or smc02423 or smc04288 or sma1371 or sma1647 or sma2081 or smb21644) or (sma2075 or smb21196) or (sma1646 or sma2079 or smb20479 or sma0110 or smc01529 or sma1370) or (smc02830 or smb21198)
   Note: PROTEIN_ASSOCIATION:((sma1379 or smb21037 or smc04037 or smc02025 or dppA2 or smb20476 or dppA1 or smb20108 or sma0302 or sma1438) or (sma0108 or smc02423 or smc04288 or sma1371 or sma1647 or sma2081 or smb21644) or (sma2075 or oppA) or (sma1646 or sma2079 or smb20479 or sma0110 or dppF2 or sma1370) or (smc02830 or oppC));PROTEIN_CLASS:3.A.1.5

2. L-Valine-ABC transport, EC 3.6.3.22
   ATP [cytosol] + H2O [cytosol] + L-Valine [extracellular space] => H+ [cytosol] + ADP [cytosol] + Phosphate [cytosol] + L-Valine [cytosol]
   Genes: smc00078 or (smb20786 or smc01950 or smc03117) or (smc02358 or smb20784 or smc01948 or smc03119) or (smb20787 or smc02359 or smc00598 or smc01951) or (smc01949 or smc03120 or smc02357)
   Note: PROTEIN_ASSOCIATION:(livJ or (smb20786 or livM or smc03117) or (smc02358 or smb20784 or livF or smc03119) or (smb20787 or smc02359 or smc00598 or livH) or (livG or smc03120 or smc02357))

3. Dipeptide transport via ABC system (ala-leu), EC 3.6.3.23, 3.A.1.5.-
   ATP [cytosol] + H2O [cytosol] + Ala-Leu [extracellular space] => H+ [cytosol] + ADP [cytosol] + Phosphate [cytosol] + Ala-Leu [cytosol]
   Genes: (sma1379 or smb21037 or smc04037 or smc02025 or smc01525 or smb20476 or smc00786 or smb20108 or sma0302 or sma1438) or (sma0108 or smc02423 or smc04288 or sma1371 or sma1647 or sma2081 or smb21644) or (sma2075 or smb21196) or (sma1646 or sma2079 or smb20479 or sma0110 or smc01529 or sma1370) or (smc02830 or smb21198)
   Note: PROTEIN_ASSOCIATION:((sma1379 or smb21037 or smc04037 or smc02025 or dppA2 or smb20476 or dppA1 or smb20108 or sma0302 or sma1438) or (sma0108 or smc02423 or smc04288 or sma1371 or sma1647 or sma2081 or smb21644) or (sma2075 or oppA) or (sma1646 or sma2079 or smb20479 or sma0110 or dppF2 or sma1370) or (smc02830 or oppC));PROTEIN_CLASS:3.A.1.5

4. Deoxyribose transport via ABC system, EC 3.6.3.17
   ATP [cytosol] + H2O [cytosol] + Thyminose [extracellular space] => H+ [cytosol] + ADP [cytosol] + Phosphate [cytosol] + Thyminose [cytosol]
   Genes: (smb20316 or smb21345 or smb20349) and (sma1421 or smb20017 or smb20507 or sma1998 or smb20855 or smb21344 or smb20718 or sma0270 or smb20351 or smb20503 or smb20673) and (smb20486 or smb20719 or smc02452 or smb20352 or sma0198 or smc02031 or sma1424 or smc03814 or sma0271 or smb20318 or smb20125 or sma1996 or smb20903 or smb20315 or smb20672 or smb20854 or smc02019 or smb20621 or smb20929 or smb21342)
   Note: PROTEIN_ASSOCIATION:((smb20316 or smb21345 or smb20349) and (sma1421 or smb20017 or araG or sma1998 or smb20855 or smb21344 or smb20718 or sma0270 or smb20351 or smb20503 or smb20673) and (smb20486 or smb20719 or smc02452 or smb20352 or sma0198 or smc02031 or sma1424 or smc03814 or sma0271 or smb20318 or smb20125 or sma1996 or smb20903 or smb20315 or smb20672 or smb20854 or smc02019 or smb20621 or smb20929 or smb21342))

5. magnesium transport in/out via permease (no H+), EC 1.A.35.-.-
   Mg [cytosol] <=> Mg [extracellular space]
   Genes: (smc00874 or smc00399) or smc01261
   Note: PROTEIN_ASSOCIATION:((corA2 or corA1) or smc01261);PROTEIN_CLASS:TC-1.A.35

6. Gly-Cys ABC transporters, EC 3.A.1.5.-
   ATP [cytosol] + H2O [cytosol] + Gly-Cys [extracellular space] => ADP [cytosol] + Phosphate [cytosol] + Gly-Cys [cytosol]
   Genes: (sma1379 or smb21037 or smc04037 or smc02025 or smc01525 or smb20476 or smc00786 or smb20108 or sma0302 or sma1438) or (sma0108 or smc02423 or smc04288 or sma1371 or sma1647 or sma2081 or smb21644) or (sma2075 or smb21196) or (sma1646 or sma2079 or smb20479 or sma0110 or smc01529 or sma1370) or (smc02830 or smb21198)
   Note: PROTEIN_ASSOCIATION:((sma1379 or smb21037 or smc04037 or smc02025 or dppA2 or smb20476 or dppA1 or smb20108 or sma0302 or sma1438) or (sma0108 or smc02423 or smc04288 or sma1371 or sma1647 or sma2081 or smb21644) or (sma2075 or oppA) or (sma1646 or sma2079 or smb20479 or sma0110 or dppF2 or sma1370) or (smc02830 or oppC));PROTEIN_CLASS:3.A.1.5

7. NAD(P) transhydrogenase, EC 1.6.1.1
   NADH [cytosol] + NADP [cytosol] + 2 H+ [extracellular space] <=> 2 H+ [cytosol] + NAD [cytosol] + NADPH [cytosol]
   Genes: (smc03938 and (smc03950 or smc03939)) or smc00300
   Note: PROTEIN_ASSOCIATION:((pntB and (pntAa or pntAb)) or smc00300);PROTEIN_CLASS:1.6.1.1

8. L-methionine R-oxide transport via ABC system
   ATP [cytosol] + H2O [cytosol] + L-methionine R-oxide [extracellular space] => H+ [cytosol] + ADP [cytosol] + Phosphate [cytosol] + L-methionine R-oxide [cytosol]
   Genes: smc03157 and smc03158 and smc03159
   Note: PROTEIN_ASSOCIATION:(smc03157 and smc03158 and smc03159)

9. choline transport via proton symport
   H+ [extracellular space] + Choline [extracellular space] <=> H+ [cytosol] + Choline [cytosol]
   Genes: smb20333
   Note: PROTEIN_ASSOCIATION:smb20333

10. methanesulfonate transport via ABC system
   ATP [cytosol] + H2O [cytosol] + methanesulfonate [extracellular space] => H+ [cytosol] + ADP [cytosol] + Phosphate [cytosol] + methanesulfonate [cytosol]
   Genes: smb20569 and smb20570 and smb20571
   Note: PROTEIN_ASSOCIATION:(Smb20569 and Smb20570 and Smb20571)

11. Orthophosphate-ABC transport, EC 3.6.3.27, 3.A.1.7.-, 7.3.2.1
   ATP [cytosol] + H2O [cytosol] + Phosphate [extracellular space] <=> H+ [cytosol] + ADP [cytosol] + 2 Phosphate [cytosol]
   Genes: smc02142 and (smc02144 or smc02145) and smc02143 and smc02146
   Note: PROTEIN_ASSOCIATION:(pstB and (pstC or smc02145) and pstA and smc02146);PROTEIN_CLASS:TC-3.A.1.7

12. cytochrome oxidase bd (menaquinol-8: 2 protons)
   2 H+ [cytosol] + 0.5 O2 [cytosol] + Menaquinol 8 [cytosol] => H2O [cytosol] + Menaquinone 8 [cytosol] + 2 H+ [extracellular space]
   Genes: smb22024 or smb21487 or smb21489 or smb21488 or smc00188 or smc02463 or smc00187
   Note: PROTEIN_ASSOCIATION:(cyoD or cyoA or cyoC or cyoB or fbcB or sdhC or fbcF)

13. Nitrate reductase (Menaquinol-8)
   2 H+ [cytosol] + Menaquinol 8 [cytosol] + Nitrate [cytosol] <=> H2O [cytosol] + Menaquinone 8 [cytosol] + 2 H+ [extracellular space] + Nitrite [cytosol]
   Genes: sma1236 or smb20984 or smb20986
   Note: PROTEIN_ASSOCIATION:(napA or nirB or narB)

14. nitrite transport in via proton symport
   H+ [extracellular space] + Nitrite [extracellular space] <=> H+ [cytosol] + Nitrite [cytosol]
   Genes: smb20436
   Note: PROTEIN_ASSOCIATION:smb20436

15. Gly-Try ABC transporters, EC 3.A.1.5.-
   ATP [cytosol] + H2O [cytosol] + Gly-Tyr [extracellular space] => ADP [cytosol] + Phosphate [cytosol] + Gly-Tyr [cytosol]
   Genes: (sma1379 or smb21037 or smc04037 or smc02025 or smc01525 or smb20476 or smc00786 or smb20108 or sma0302 or sma1438) or (sma0108 or smc02423 or smc04288 or sma1371 or sma1647 or sma2081 or smb21644) or (sma2075 or smb21196) or (sma1646 or sma2079 or smb20479 or sma0110 or smc01529 or sma1370) or (smc02830 or smb21198)
   Note: PROTEIN_ASSOCIATION:((sma1379 or smb21037 or smc04037 or smc02025 or dppA2 or smb20476 or dppA1 or smb20108 or sma0302 or sma1438) or (sma0108 or smc02423 or smc04288 or sma1371 or sma1647 or sma2081 or smb21644) or (sma2075 or oppA) or (sma1646 or sma2079 or smb20479 or sma0110 or dppF2 or sma1370) or (smc02830 or oppC));PROTEIN_CLASS:3.A.1.5

16. Sulfate-ABC transport, EC 3.6.3.25
   ATP [cytosol] + H2O [cytosol] + Sulfate [extracellular space] => H+ [cytosol] + ADP [cytosol] + Phosphate [cytosol] + Sulfate [cytosol]
   Genes: smb21132 and (smb21130 or sma2067) and (sma2069 or smb21133) and smb21131
   Note: PROTEIN_ASSOCIATION:(smb21132 and (smb21130 or cysA1) and (cysP1 or smb21133) and smb21131)

17. sulfate transport in via proton symport, EC 2.A.53.-.-
   H+ [extracellular space] + Sulfate [extracellular space] <=> H+ [cytosol] + Sulfate [cytosol]
   Genes: smc00476 or smb20070
   Note: PROTEIN_ASSOCIATION:(smc00476 or smb20070);PROTEIN_CLASS:TC-2.A.53

18. NADH dehydrogenase (ubiquinone-8 & 3.5 protons), EC 1.6.5.3
   4.5 H+ [cytosol] + NADH [cytosol] + Ubiquinone-8 [cytosol] <=> NAD [cytosol] + 3.5 H+ [extracellular space] + Ubiquinol-8 [cytosol]
   Genes: (smc01924 or sma1544) and (smc01925 or sma1538 or sma1541) and (smc01923 or sma1545) and (sma1535 or smc01927) and (smc01917 or sma1526 or smc01919) and (sma1516 or smc01921) and (smc01913 or sma1532) and (smc01922 or sma1519) and (sma1536 or smc01926) and (sma1525 or smc01918) and (smc01920 or sma1523) and (smc01914 or sma1531) and (sma1533 or smc01912) and (smc01915 or sma1529)
   Note: PROTEIN_ASSOCIATION:((nuoK1 or nuoK2) and (nuoL or sma1538 or sma1541) and (nuoJ or nuoJ2) and (nuoN2 or nuoN) and (nuoE1 or nuoE2 or smc01919) and (nuoH2 or nuoH) and (nuoB1 or nuoB2) and (nuoI or nuoI2) and (nuoM2 or nuoM) and (nuoF2 or nuoF1) and (nuoG1 or nuoG2) and (nuoC1 or nuoC2) and (nuoA2 or nuoA1) and (nuoD1 or nuoD2));PROTEIN_CLASS:1.6.5.3

19. fumarate transport inout via proton symport (2 H), EC 2.A.56.-.-
   2 H+ [extracellular space] + Fumarate [extracellular space] <=> 2 H+ [cytosol] + Fumarate [cytosol]
   Genes: smb20611
   Note: PROTEIN_ASSOCIATION:dctA;PROTEIN_CLASS:2.A.56

20. Spermidine-ABC transport, EC 3.6.3.31
   ATP [cytosol] + H2O [cytosol] + Spermidine [extracellular space] => H+ [cytosol] + ADP [cytosol] + Phosphate [cytosol] + Spermidine [cytosol]
   Genes: (smc00771 or smc04393) and (smb20380 or sma0953 or sma0391 or sma0526 or smc01631 or smb20363 or smb20281 or smc01653 or sma1754) and (smb20382 or smc00772) and (smb21275 or smc01634 or smc01655 or sma1751 or smb20282) and (smc01633 or sma0952 or sma1753 or smb20283 or smc01654 or smb21274) and (smc01652 or sma1755 or smc01632 or smb21273 or smb20284) and (smc00773 or smb20381)
   Note: PROTEIN_ASSOCIATION:((potG or smc04393) and (smb20380 or sma0953 or sma0391 or sma0526 or smc01631 or smb20363 or smb20281 or smc01653 or sma1754) and (smb20382 or potH) and (potC or smc01634 or smc01655 or sma1751 or smb20282) and (smc01633 or sma0952 or sma1753 or smb20283 or smc01654 or potB) and (smc01652 or sma1755 or smc01632 or potD or smb20284) and (potI or smb20381))

21. sulfoacetate transport via ABC system
   ATP [cytosol] + H2O [cytosol] + Sulfoacetate [extracellular space] => H+ [cytosol] + ADP [cytosol] + Phosphate [cytosol] + Sulfoacetate [cytosol]
   Genes: smb20569 and smb20570 and smb20571
   Note: PROTEIN_ASSOCIATION:(Smb20569 and Smb20570 and Smb20571)

22. EX_pro_L_e
   L-Proline [extracellular space] <=> L-Proline [cytosol]
   Genes: sma1328
   Note: PROTEIN_ASSOCIATION:sma1328

23. L-proline transport in via proton symport
   H+ [extracellular space] + L-Proline [extracellular space] <=> H+ [cytosol] + L-Proline [cytosol]
   Genes: sma1328
   Note: PROTEIN_ASSOCIATION:sma1328

24. sn-Glycerol ABC transport, EC 3.6.3.20, 7.6.2.j
   ATP [cytosol] + H2O [cytosol] + Glycerol-3-phosphate [extracellular space] => H+ [cytosol] + ADP [cytosol] + Phosphate [cytosol] + Glycerol-3-phosphate [cytosol]
   Genes: (smc02516 or smb20418) or (smc02517 or smb20417 or smc02514) or smb20416 or (smb20419 or smc02518 or smc02519)
   Note: PROTEIN_ASSOCIATION:((smc02516 or ugpE) or (smc02517 or ugpA or smc02514) or ugpB or (ugpC or smc02518 or smc02519))

25. L-Histidine-ABC transport, EC 3.6.3.21
   ATP [cytosol] + H2O [cytosol] + L-Histidine [extracellular space] => H+ [cytosol] + ADP [cytosol] + Phosphate [cytosol] + L-Histidine [cytosol]
   Genes: sma0492 or smc02258 or (smc00672 and smc00671 and smc00670)
   Note: PROTEIN_ASSOCIATION:(sma0492 or smc02258 or (HisX and HisY and HisZ))

26. potassium transport in via proton symport (periplasm), EC 2.A.37.-.-
   H+ [extracellular space] + K+ [extracellular space] <=> H+ [cytosol] + K+ [cytosol]
   Genes: (smc00937 and sma1691 and smc01046) or smc00873 or sma1798
   Note: PROTEIN_ASSOCIATION:((trkH and sma1691 and trkA) or kup1 or kup2);PROTEIN_CLASS:2.A.37

27. Dipeptide transport via ABC system (cgly), EC 3.6.3.23, 3.A.1.5.-
   ATP [cytosol] + H2O [cytosol] + Cys-Gly [extracellular space] => H+ [cytosol] + ADP [cytosol] + Phosphate [cytosol] + Cys-Gly [cytosol]
   Genes: (sma1379 or smb21037 or smc04037 or smc02025 or smc01525 or smb20476 or smc00786 or smb20108 or sma0302 or sma1438) or (sma0108 or smc02423 or smc04288 or sma1371 or sma1647 or sma2081 or smb21644) or (sma2075 or smb21196) or (sma1646 or sma2079 or smb20479 or sma0110 or smc01529 or sma1370) or (smc02830 or smb21198)
   Note: PROTEIN_ASSOCIATION:((sma1379 or smb21037 or smc04037 or smc02025 or dppA2 or smb20476 or dppA1 or smb20108 or sma0302 or sma1438) or (sma0108 or smc02423 or smc04288 or sma1371 or sma1647 or sma2081 or smb21644) or (sma2075 or oppA) or (sma1646 or sma2079 or smb20479 or sma0110 or dppF2 or sma1370) or (smc02830 or oppC));PROTEIN_CLASS:3.A.1.5

28. Dipeptide transport via ABC system (ala-glu), EC 3.A.1.5.-
   ATP [cytosol] + H2O [cytosol] + ala-L-glu-L [extracellular space] => H+ [cytosol] + ADP [cytosol] + Phosphate [cytosol] + ala-L-glu-L [cytosol]
   Genes: (sma1379 or smb21037 or smc04037 or smc02025 or smc01525 or smb20476 or smc00786 or smb20108 or sma0302 or sma1438) or (sma0108 or smc02423 or smc04288 or sma1371 or sma1647 or sma2081 or smb21644) or (sma2075 or smb21196) or (sma1646 or sma2079 or smb20479 or sma0110 or smc01529 or sma1370) or (smc02830 or smb21198)
   Note: PROTEIN_ASSOCIATION:((sma1379 or smb21037 or smc04037 or smc02025 or dppA2 or smb20476 or dppA1 or smb20108 or sma0302 or sma1438) or (sma0108 or smc02423 or smc04288 or sma1371 or sma1647 or sma2081 or smb21644) or (sma2075 or oppA) or (sma1646 or sma2079 or smb20479 or sma0110 or dppF2 or sma1370) or (smc02830 or oppC));PROTEIN_CLASS:3.A.1.5

29. L-Methionine ABC transport, EC 3.6.3.22
   ATP [cytosol] + H2O [cytosol] + L-Methionine [extracellular space] => H+ [cytosol] + ADP [cytosol] + L-Methionine [cytosol] + Phosphate [cytosol]
   Genes: smc03157 and smc03158 and smc03159
   Note: PROTEIN_ASSOCIATION:(MetQ and MetI and MetN)

30. L-methionine transport via diffusion (extracellular to periplasm)
   L-Methionine [extracellular space] <=> L-Methionine [cytosol]
   Note: PROTEIN_ASSOCIATION:

31. Xanthine ion-coupled transport, EC 2.A.40.-.-
   H+ [extracellular space] + XAN [extracellular space] <=> H+ [cytosol] + XAN [cytosol]
   Genes: smc02512 or smb20289 or smc02513
   Note: PROTEIN_ASSOCIATION:(smc02512 or smb20289 or smc02513);PROTEIN_CLASS:TC-2.A.40

32. Dipeptide transport via ABC system (gly-asp), EC 3.6.3.23
   ATP [cytosol] + H2O [cytosol] + gly-asp-L [extracellular space] => H+ [cytosol] + ADP [cytosol] + Phosphate [cytosol] + gly-asp-L [cytosol]
   Genes: (sma1379 or smb21037 or smc04037 or smc02025 or smc01525 or smb20476 or smc00786 or smb20108 or sma0302 or sma1438) or (sma0108 or smc02423 or smc04288 or sma1371 or sma1647 or sma2081 or smb21644) or (sma2075 or smb21196) or (sma1646 or sma2079 or smb20479 or sma0110 or smc01529 or sma1370) or (smc02830 or smb21198)
   Note: PROTEIN_ASSOCIATION:((sma1379 or smb21037 or smc04037 or smc02025 or dppA2 or smb20476 or dppA1 or smb20108 or sma0302 or sma1438) or (sma0108 or smc02423 or smc04288 or sma1371 or sma1647 or sma2081 or smb21644) or (sma2075 or oppA) or (sma1646 or sma2079 or smb20479 or sma0110 or dppF2 or sma1370) or (smc02830 or oppC));PROTEIN_CLASS:3.A.1.5

33. hexanesulfonate transport via ABC system
   ATP [cytosol] + H2O [cytosol] + hexanesulfonate [extracellular space] => H+ [cytosol] + ADP [cytosol] + Phosphate [cytosol] + hexanesulfonate [cytosol]
   Genes: smb20569 and smb20570 and smb20571
   Note: PROTEIN_ASSOCIATION:(Smb20569 and Smb20570 and Smb20571)

34. cytochrome oxidase bo3 (ubiquinol-8: 2.5 protons)
   2.5 H+ [cytosol] + 0.5 O2 [cytosol] + Ubiquinol-8 [cytosol] => H2O [cytosol] + 2.5 H+ [extracellular space] + Ubiquinone-8 [cytosol]
   Genes: smb21488 or smb22024 or unknown genes and smc00187 and smc00188 and unknown gene) or smb21487 or unknown genes and smc02463) or smb21489
   Note: PROTEIN_ASSOCIATION:(cyoB or cyoD or (Unknown and Unknown and Unknown and Unknown and Unknown and Unknown and Unknown and fbcF and fbcB and Unknown) or cyoA or (Unknown and Unknown and Unknown and Unknown and sdhC) or cyoC)

35. cytochrome-c oxidase (H+/e- = 2), EC 1.9.3.1
   6 H+ [cytosol] + 0.5 O2 [cytosol] + 2 Cytochrome c2+ [cytosol] <=> H2O [cytosol] + 4 H+ [extracellular space] + 2 Cytochrome c3+ [cytosol]
   Genes: (smb21370 or smc00013) and smc03941 and (smc00010 or smb21370) and (smc00009 or smb20174 or smb21368)
   Note: PROTEIN_ASSOCIATION:((smb21370 or ctaE) and smc03941 and (ctaD or smb21370) and (ctaC or smb20174 or smb21368));PROTEIN_CLASS:1.9.3.1,

36. Thiosulfate-ABC transport, EC 3.6.3.25, 7.3.2.d
   ATP [cytosol] + H2O [cytosol] + H2S2O3 [extracellular space] => H+ [cytosol] + ADP [cytosol] + H2S2O3 [cytosol] + Phosphate [cytosol]
   Genes: (sma2069 or smb21133) or (smb21130 or sma2067)
   Note: PROTEIN_ASSOCIATION:((cysP1 or smb21133) or (smb21130 or cysA1))

37. Dipeptide transport via ABC system (ala-his), EC 3.6.3.23, 3.A.1.5.-
   ATP [cytosol] + H2O [cytosol] + Ala-His [extracellular space] => H+ [cytosol] + ADP [cytosol] + Phosphate [cytosol] + Ala-His [cytosol]
   Genes: (sma1379 or smb21037 or smc04037 or smc02025 or smc01525 or smb20476 or smc00786 or smb20108 or sma0302 or sma1438) or (sma0108 or smc02423 or smc04288 or sma1371 or sma1647 or sma2081 or smb21644) or (sma2075 or smb21196) or (sma1646 or sma2079 or smb20479 or sma0110 or smc01529 or sma1370) or (smc02830 or smb21198)
   Note: PROTEIN_ASSOCIATION:((sma1379 or smb21037 or smc04037 or smc02025 or dppA2 or smb20476 or dppA1 or smb20108 or sma0302 or sma1438) or (sma0108 or smc02423 or smc04288 or sma1371 or sma1647 or sma2081 or smb21644) or (sma2075 or oppA) or (sma1646 or sma2079 or smb20479 or sma0110 or dppF2 or sma1370) or (smc02830 or oppC));PROTEIN_CLASS:3.A.1.5

38. Gly-Leu ABC transporters, EC 3.A.1.5.-
   ATP [cytosol] + H2O [cytosol] + Gly-Leu [extracellular space] => ADP [cytosol] + Phosphate [cytosol] + Gly-Leu [cytosol]
   Genes: (sma1379 or smb21037 or smc04037 or smc02025 or smc01525 or smb20476 or smc00786 or smb20108 or sma0302 or sma1438) or (sma0108 or smc02423 or smc04288 or sma1371 or sma1647 or sma2081 or smb21644) or (sma2075 or smb21196) or (sma1646 or sma2079 or smb20479 or sma0110 or smc01529 or sma1370) or (smc02830 or smb21198)
   Note: PROTEIN_ASSOCIATION:((sma1379 or smb21037 or smc04037 or smc02025 or dppA2 or smb20476 or dppA1 or smb20108 or sma0302 or sma1438) or (sma0108 or smc02423 or smc04288 or sma1371 or sma1647 or sma2081 or smb21644) or (sma2075 or oppA) or (sma1646 or sma2079 or smb20479 or sma0110 or dppF2 or sma1370) or (smc02830 or oppC));PROTEIN_CLASS:3.A.1.5

39. L-Aspartate-ABC transport, EC 3.6.3.21
   ATP [cytosol] + H2O [cytosol] + L-Aspartate [extracellular space] => H+ [cytosol] + ADP [cytosol] + Phosphate [cytosol] + L-Aspartate [cytosol]
   Genes: smc02121 and smc02119 and smc02118 and smc02120
   Note: PROTEIN_ASSOCIATION:(aapP and aapQ and aapJ and aapM) Closed in the default model.

40. L-aspartate transport inout via proton symport (2 H)
   2 H+ [extracellular space] + L-Aspartate [extracellular space] <=> 2 H+ [cytosol] + L-Aspartate [cytosol]
   Genes: smb20611
   Note: PROTEIN_ASSOCIATION:dctA

41. Dipeptide transport via ABC system (ala-asp), EC 3.6.3.23, 3.A.1.5.-
   ATP [cytosol] + H2O [cytosol] + ala-L-asp-L [extracellular space] => H+ [cytosol] + ADP [cytosol] + Phosphate [cytosol] + ala-L-asp-L [cytosol]
   Genes: (sma1379 or smb21037 or smc04037 or smc02025 or smc01525 or smb20476 or smc00786 or smb20108 or sma0302 or sma1438) or (sma0108 or smc02423 or smc04288 or sma1371 or sma1647 or sma2081 or smb21644) or (sma2075 or smb21196) or (sma1646 or sma2079 or smb20479 or sma0110 or smc01529 or sma1370) or (smc02830 or smb21198)
   Note: PROTEIN_ASSOCIATION:((sma1379 or smb21037 or smc04037 or smc02025 or dppA2 or smb20476 or dppA1 or smb20108 or sma0302 or sma1438) or (sma0108 or smc02423 or smc04288 or sma1371 or sma1647 or sma2081 or smb21644) or (sma2075 or oppA) or (sma1646 or sma2079 or smb20479 or sma0110 or dppF2 or sma1370) or (smc02830 or oppC));PROTEIN_CLASS:3.A.1.5

42. Glucose dehydrogenase (ubiquinone-8 as acceptor)
   Ubiquinone-8 [cytosol] + D-Glucose [extracellular space] + H2O [extracellular space] => H+ [extracellular space] + Ubiquinol-8 [cytosol] + GLCN [extracellular space]
   Genes: smc00110
   Note: PROTEIN_ASSOCIATION:gcd

43. maltohexaose transport via ABC system
   ATP [cytosol] + H2O [cytosol] + Maltohexaose [extracellular space] => H+ [cytosol] + ADP [cytosol] + Phosphate [cytosol] + Maltohexaose [cytosol]
   Genes: (smb21216 or smb20661 or smb20156 or smb20328 or smb21152 or smc01980 or smb21106 or smb21460) or (smb21103 or smb21461 or smb21595 or smb20325) or (smb21104 or smb21459 or smb20326 or smb20659) or (sma0711 or smc01979 or smb21105 or smb21458 or smb20327 or smb20658)
   Note: PROTEIN_ASSOCIATION:((smb21216 or smb20661 or smb20156 or thuK or smb21152 or smc01980 or smb21106 or smb21460) or (smb21103 or smb21461 or smb21595 or thuE) or (smb21104 or smb21459 or thuF or smb20659) or (sma0711 or smc01979 or smb21105 or smb21458 or thuG or smb20658))

44. L-Proline-ABC transport, EC 3.6.3.22
   ATP [cytosol] + H2O [cytosol] + L-Proline [extracellular space] => H+ [cytosol] + ADP [cytosol] + Phosphate [cytosol] + L-Proline [cytosol]
   Genes: (smc04439 or sma1466 or smb21146) or (sma1729 or smc04311 or smb21572 or smb20410)
   Note: PROTEIN_ASSOCIATION:((smc04439 or sma1466 or smb21146) or (proX or smc04311 or smb21572 or smb20410))

45. PIt6, EC 2.A.20.-.-
   H+ [cytosol] + Phosphate [cytosol] => H+ [extracellular space] + Phosphate [extracellular space]
   Genes: smc00827 or smc02861
   Note: PROTEIN_ASSOCIATION:(smc00827 or pit);PROTEIN_CLASS:TC-2.A.20

46. Taurine-ABC transport, EC 3.6.3.36, 3.A.1.17.-
   ATP [cytosol] + H2O [cytosol] + Taurine [extracellular space] => H+ [cytosol] + ADP [cytosol] + Phosphate [cytosol] + Taurine [cytosol]
   Genes: smb21527 or (smb21528 or smb20182) or smb21526 or (smb20569 and smb20570 and smb20571)
   Note: PROTEIN_ASSOCIATION:(tauB or (tauC or smb20182) or tauA or (smb20569 and smb20570 and smb20571));PROTEIN_CLASS:3.A.1.17

47. Dipeptide transport via ABC system (ala-gln), EC 3.6.3.23, 3.A.1.5.-
   ATP [cytosol] + H2O [cytosol] + Ala-Gln [extracellular space] => H+ [cytosol] + ADP [cytosol] + Phosphate [cytosol] + Ala-Gln [cytosol]
   Genes: (sma1379 or smb21037 or smc04037 or smc02025 or smc01525 or smb20476 or smc00786 or smb20108 or sma0302 or sma1438) or (sma0108 or smc02423 or smc04288 or sma1371 or sma1647 or sma2081 or smb21644) or (sma2075 or smb21196) or (sma1646 or sma2079 or smb20479 or sma0110 or smc01529 or sma1370) or (smc02830 or smb21198)
   Note: PROTEIN_ASSOCIATION:((sma1379 or smb21037 or smc04037 or smc02025 or dppA2 or smb20476 or dppA1 or smb20108 or sma0302 or sma1438) or (sma0108 or smc02423 or smc04288 or sma1371 or sma1647 or sma2081 or smb21644) or (sma2075 or oppA) or (sma1646 or sma2079 or smb20479 or sma0110 or dppF2 or sma1370) or (smc02830 or oppC));PROTEIN_CLASS:3.A.1.5

48. L-Isoleucine-ABC transport, EC 3.6.3.22
   ATP [cytosol] + H2O [cytosol] + L-Isoleucine [extracellular space] => H+ [cytosol] + ADP [cytosol] + Phosphate [cytosol] + L-Isoleucine [cytosol]
   Genes: smc00078 or (smb20786 or smc01950 or smc03117) or (smc02358 or smb20784 or smc01948 or smc03119) or (smc01949 or smc03120 or smc02357) or (smb20787 or smc02359 or smc00598 or smc01951)
   Note: PROTEIN_ASSOCIATION:(livJ or (smb20786 or livM or smc03117) or (smc02358 or smb20784 or livF or smc03119) or (livG or smc03120 or smc02357) or (smb20787 or smc02359 or smc00598 or livH))

49. PIt8, EC 2.A.58.-.-
   Phosphate [extracellular space] + 3 Na+ [extracellular space] <=> Phosphate [cytosol] + 3 Na+ [cytosol]
   Genes: smb20153 or smc00233 or smb21536
   Note: PROTEIN_ASSOCIATION:(smb20153 or smc00233 or smb21536);PROTEIN_CLASS:TC-2.A.58

50. D-Glucose-ABC transport, EC 7.5.2.-
   ATP [cytosol] + H2O [cytosol] + D-Glucose [extracellular space] => H+ [cytosol] + ADP [cytosol] + Phosphate [cytosol] + D-Glucose [cytosol]
   Genes: (smb20155 and smb20156 and smb20157 and smb20158) or (smc02471 and smc02472 and smc02473 and smc02474) or (smb20231 and smb20232 and smb20233 and smb20235)
   Note: PROTEIN_ASSOCIATION:((smb20155 and smb20156 and smb20157 and smb20158) or (smc02471 and smc02472 and smc02473 and smc02474) or (smb20231 and smb20232 and smb20233 and smb20235))

51. Ammonia transport via diffusion
   NH3 [extracellular space] <=> NH3 [cytosol]
   Genes: smc03807
   Note: PROTEIN_ASSOCIATION:amtB

52. Betaine-ABC transport, EC 3.A.1.12.-
   ATP [cytosol] + H2O [cytosol] + BET [extracellular space] => H+ [cytosol] + ADP [cytosol] + Phosphate [cytosol] + BET [cytosol]
   Genes: (smc04439 or sma1466 or smb21146) or (sma1729 or smc04311 or smb21572 or smb20410)
   Note: PROTEIN_ASSOCIATION:((smc04439 or sma1466 or smb21146) or (proX or smc04311 or smb21572 or smb20410));PROTEIN_CLASS:3.A.1.12

53. L-Leucine-ABC transport, EC 3.6.3.22
   ATP [cytosol] + H2O [cytosol] + L-Leucine [extracellular space] => H+ [cytosol] + ADP [cytosol] + Phosphate [cytosol] + L-Leucine [cytosol]
   Genes: smc00078 or smc01946 or (smb20786 or smc01950 or smc03117) or (smc02358 or smb20784 or smc01948 or smc03119) or (smc01949 or smc03120 or smc02357) or (smb20787 or smc02359 or smc00598 or smc01951)
   Note: PROTEIN_ASSOCIATION:(livJ or livK or (smb20786 or livM or smc03117) or (smc02358 or smb20784 or livF or smc03119) or (livG or smc03120 or smc02357) or (smb20787 or smc02359 or smc00598 or livH))